Organism: Homo sapiens
Category: Metabolic

Description
A triglyceride (TG, triacylglycerol, TAG, or triacylglyceride) is an ester derived from glycerol and three fatty acids. Triglycerides are the main constituents of body fat in humans and other animals, as well as vegetable fat. They are also present in the blood to enable the bidirectional transference of adipose fat and blood glucose from the liver, and are a major component of human skin oils. (Wikipedia) De novo biosynthesis of triglycerides is also known as the phosphatidic acid pathway, and it is mainly associated with the liver and adipose tissue. All membrane-localized enzymes are coloured dark green in the image. First, dihydroxyacetone phosphate (or glycerone phosphate) from glycolysis is used by the cytosolic enzyme glycerol-3-phosphate dehydrogenase [NAD(+)] to synthesize sn-glycerol 3-phosphate. Second, the mitochondrial outer membrane enzyme glycerol-3-phosphate acyltransferase esterifies an acyl-group to the sn-1 position of sn-glycerol 3-phosphate to form 1-acyl-sn-glycerol 3-phosphate (lysophosphatidic acid or LPA). The next three steps are localized to the endoplasmic reticulum membrane. The enzyme 1-acyl-sn-glycerol-3-phosphate acyltransferase converts LPA into phosphatidic acid (1,2-diacyl-sn-glycerol 3-phosphate) by esterifying an acyl-group to the sn-2 position of the glycerol backbone. Next, magnesium-dependent phosphatidate phosphatase catalyzes the conversion of phosphatidic acid into diacylglycerol. Last, the enzyme diacylglycerol O-acyltransferase synthesizes triacylglycerol from diacylglycerol and a fatty acyl-CoA.

Proteins
Glycerol-3-phosphate acyltransferase 1, mitochondrial (GPAM, Q9HCL2); Glycerol-3-phosphate dehydrogenase [NAD(+)], cytoplasmic (GPD1, P21695); 1-acyl-sn-glycerol-3-phosphate acyltransferase alpha (AGPAT1, Q99943); Diacylglycerol O-acyltransferase 1 (DGAT1, O75907); Phosphatidate phosphatase LPIN1 (LPIN1, Q14693)

Metabolites
Anteisoheneicosanoyl-CoA; Coenzyme A; DG(a-21:0/12:0/0:0); Dihydroxyacetone phosphate; Glycerol 3-phosphate; Hydrogen Ion; LPA(a-21:0/0:0); Lauroyl-CoA; NAD; NADH; PA(a-21:0/12:0); Phosphate; TG(a-21:0/12:0/12:0); Water

Steps
1. NADH + Dihydroxyacetone phosphate + Hydrogen Ion => NAD + Glycerol 3-phosphate; catalyst: Glycerol-3-phosphate dehydrogenase [NAD(+)], cytoplasmic (GPD1)
2. Anteisoheneicosanoyl-CoA + Glycerol 3-phosphate => Coenzyme A + LPA(a-21:0/0:0); catalyst: Glycerol-3-phosphate acyltransferase 1, mitochondrial (GPAM)
3. Lauroyl-CoA + LPA(a-21:0/0:0) => Coenzyme A + PA(a-21:0/12:0); catalyst: 1-acyl-sn-glycerol-3-phosphate acyltransferase alpha (AGPAT1)
4. PA(a-21:0/12:0) + Water => DG(a-21:0/12:0/0:0) + Phosphate; catalyst: Phosphatidate phosphatase LPIN1 (LPIN1)
5. DG(a-21:0/12:0/0:0) + Lauroyl-CoA => Coenzyme A + TG(a-21:0/12:0/12:0); catalyst: Diacylglycerol O-acyltransferase 1 (DGAT1)

Linked pathways
Glycolysis via Dihydroxyacetone phosphate

References
PMID 18238778, PMID 21873652, PMID 16214399, PMID 8944226, PMID 24549054, PMID 7772607, PMID 14702039, PMID 17974005

Pathway: De Novo Triacylglycerol Biosynthesis TG(a-21:0/12:0/12:0) (SMP0037895, PW038799)